AGORA2 Streptococcus pneumoniae GA14688: Purine synthesis
Organism: Streptococcus pneumoniae GA14688
11 reactions and 9 genes.

1. adenylsuccinate lyase, EC 4.3.2.2
   N6-(1,2-Dicarboxyethyl)-AMP <-> AMP + Fumarate  (cytosol)
   Genes: CN70_RS03575

2. adenylosuccinate lyase, EC 4.3.2.2
   (S)-2-[5-Amino-1-(5-phospho-D-ribosyl)imidazole-4-carboxamido]succinate <-> 5-Amino-1-(5-Phospho-D-ribosyl)imidazole-4-carboxamide + Fumarate  (cytosol)
   Genes: CN70_RS03575

3. Phosphoribosylaminoimidazolecarboxamide Formyltransferase, EC 2.1.2.3
   10-Formyltetrahydrofolate + 5-Amino-1-(5-Phospho-D-ribosyl)imidazole-4-carboxamide <-> 5-Formamido-1-(5-phospho-D-ribosyl)imidazole-4-carboxamide + 5,6,7,8-Tetrahydrofolate  (cytosol)
   Genes: 760777.3.39_12.peg

4. IMP Cyclohydrolase, EC 2.1.2.3, 3.5.4.10
   Water + IMP <-> 5-Formamido-1-(5-phospho-D-ribosyl)imidazole-4-carboxamide  (cytosol)
   Genes: 760777.3.39_12.peg

5. Glutamine Phosphoribosyldiphosphate Amidotransferase, EC 2.4.2.14
   L-glutamine + Water + 5-Phospho-alpha-D-ribose 1-diphosphate -> L-glutamate + Diphosphate + 5-Phospho-beta-D-ribosylamine  (cytosol)
   Genes: 760777.3.36.peg

6. phosphoribosylglycinamide synthetase, EC 6.3.4.13
   ATP + Glycine + 5-Phospho-beta-D-ribosylamine -> ADP + N1-(5-Phospho-D-ribosyl)glycinamide + proton + hydrogenphosphate  (cytosol)
   Genes: 760777.3.40.peg

7. phosphoribosylglycinamide formyltransferase, irreversible, EC 2.1.2.2
   10-Formyltetrahydrofolate + N1-(5-Phospho-D-ribosyl)glycinamide -> N2-Formyl-N1-(5-phospho-D-ribosyl)glycinamide + proton + 5,6,7,8-Tetrahydrofolate  (cytosol)
   Genes: 760777.3.38_3.peg

8. Phosphoribosylformylglycinamidine Synthase, EC 6.3.5.3
   ATP + N2-Formyl-N1-(5-phospho-D-ribosyl)glycinamide + L-glutamine + Water -> ADP + 2-(Formamido)-N1-(5-phospho-D-ribosyl)acetamidine + L-glutamate + proton + hydrogenphosphate  (cytosol)
   Genes: 760777.3.35_5_6.peg or 760777.3.35_5_6.peg

9. phosphoribosylaminoimidazole synthase, EC 6.3.3.1
   ATP + 2-(Formamido)-N1-(5-phospho-D-ribosyl)acetamidine -> ADP + 5-amino-1-(5-phospho-D-ribosyl)imidazole + 2 proton + hydrogenphosphate  (cytosol)
   Genes: 760777.3.37_8.peg

10. Phosphoribosylaminoimidazole carboxylase, EC 4.1.1.21
   5-amino-1-(5-phospho-D-ribosyl)imidazole + ATP + Bicarbonate -> 5-amino-1-(5-phospho-D-ribosyl)imidazole-4-carboxylate + ADP + proton + hydrogenphosphate  (cytosol)
   Genes: 760777.3.43_9.peg

11. phosphoribosylaminoimidazolesuccinocarboxamide synthase, EC 6.3.2.6
   5-amino-1-(5-phospho-D-ribosyl)imidazole-4-carboxylate + L-aspartate + ATP -> (S)-2-[5-Amino-1-(5-phospho-D-ribosyl)imidazole-4-carboxamido]succinate + ADP + proton + hydrogenphosphate  (cytosol)
   Genes: 760777.3.34_10.peg